Pyrimidine catabolism in an organism or community that the file does not name
Subsystem of bin_7_unicycler (gzampieri/coco_paper), a genome-scale metabolic model of an organism or community that the file does not name. It holds 3 reactions and 1 gene.
The model file names no subsystems; reactions are grouped by the subsystem or pathway that their identifiers have in BiGG, VMH, KEGG or MetaCyc, so a group may be only a fragment of its pathway.

- 5,6-dihydrouracil + H2O => H+ + N-Carbamoyl-beta-alanine in the cytosol. Dihydropyrimidinase (5,6-dihydrouracil) (EC 3.5.2.2), no gene assigned.
- 2 H+ + H2O + N-Carbamoyl-beta-alanine => Beta-Alanine + CO2 + Ammonium in the cytosol. B-ureidopropionase (EC 3.5.1.6), encoded by bin_7_unicycler__1_79.
- 5,6-dihydrouracil + NADP+ <=> H+ + NADPH + Uracil in the cytosol. Dihydrouracil dehydrogenase (NADP) (EC 1.3.1.2), no gene assigned.